Lachnobacterium_bovis_NK4B19_[LacbovNK4B19_FD]-draft (thh32/MiMiC2): long-chain fatty acid activation
Organism: Lachnobacterium bovis NK4B19
33 reactions.

1. Butanoate:CoA ligase (AMP-forming), EC 6.2.1.3
   ATP + CoA + Butyrate → PPi + H+ + AMP + Butyryl-CoA  (cytosol)

2. Palmitate:CoA ligase (AMP-forming), EC 6.2.1.3
   ATP + CoA + Palmitate → PPi + H+ + AMP + Palmitoyl-CoA  (cytosol)

3. FACOAL140(ISO), EC 6.2.1.3
   ATP + CoA + fa1 → PPi + AMP + fa1coa  (cytosol)

4. FACOAL150(anteiso), EC 6.2.1.3
   ATP + CoA + fa4 → PPi + AMP + fa4coa  (cytosol)

5. FACOAL150(ISO), EC 6.2.1.3
   ATP + CoA + fa3 → PPi + AMP + fa3coa  (cytosol)

6. FACOAL160(ISO), EC 6.2.1.3
   ATP + CoA + fa6 → PPi + AMP + fa6coa  (cytosol)

7. FACOAL170(anteiso), EC 6.2.1.3
   ATP + CoA + fa12 → PPi + AMP + fa12coa  (cytosol)

8. FACOAL170(ISO), EC 6.2.1.3
   ATP + CoA + fa11 → PPi + AMP + fa11coa  (cytosol)

9. acyl-coenzyme A ligase, EC 6.2.1.3
   ATP + CoA + Myristic acid → PPi + H+ + AMP + Myristoyl-CoA  (cytosol)

10. fatty-acid-CoA ligase (decanoate transport via vectoral Co-A coupling), EC 6.2.1.3
   ATP [cytosol] + CoA [cytosol] + H+ [extracellular space] + Decanoate [extracellular space] → PPi [cytosol] + 2 H+ [cytosol] + AMP [cytosol] + Decanoyl-CoA [cytosol]

11. fatty-acid-CoA ligase (dodecanoate transport via vectoral Co-A coupling), EC 6.2.1.3
   ATP [cytosol] + CoA [cytosol] + H+ [extracellular space] + ddca [extracellular space] → PPi [cytosol] + 2 H+ [cytosol] + AMP [cytosol] + Lauroyl-CoA [cytosol]

12. fatty-acid-CoA ligase (tetradecanoate transport via vectoral Co-A coupling), EC 6.2.1.3
   ATP [cytosol] + CoA [cytosol] + H+ [extracellular space] + Myristic acid [extracellular space] → PPi [cytosol] + 2 H+ [cytosol] + AMP [cytosol] + Myristoyl-CoA [cytosol]

13. fatty-acid-CoA ligase (tetradecenoate transport via vectoral Co-A coupling), EC 6.2.1.3
   ATP [cytosol] + CoA [cytosol] + H+ [extracellular space] + tetradecenoate [extracellular space] → PPi [cytosol] + H+ [cytosol] + AMP [cytosol] + Tetradecenoyl-CoA [cytosol]

14. fatty-acid-CoA ligase (hexadecanoate transport via vectoral Co-A coupling), EC 6.2.1.3
   ATP [cytosol] + CoA [cytosol] + H+ [extracellular space] + Palmitate [extracellular space] → PPi [cytosol] + 2 H+ [cytosol] + AMP [cytosol] + Palmitoyl-CoA [cytosol]

15. fatty-acid-CoA ligase (hexadecenoate transport via vectoral Co-A coupling), EC 6.2.1.3
   ATP [cytosol] + CoA [cytosol] + H+ [extracellular space] + hexadecenoate [extracellular space] → PPi [cytosol] + H+ [cytosol] + AMP [cytosol] + Hexadecenoyl-CoA [cytosol]

16. fatty-acid-CoA ligase (octadecanoate transport via vectoral Co-A coupling), EC 6.2.1.3
   ATP [cytosol] + CoA [cytosol] + H+ [extracellular space] + ocdca [extracellular space] → PPi [cytosol] + 2 H+ [cytosol] + AMP [cytosol] + strcoa [cytosol]

17. fatty-acid-CoA ligase (octadecenoate transport via vectoral Co-A coupling), EC 6.2.1.3
   ATP [cytosol] + CoA [cytosol] + H+ [extracellular space] + octadecenoate [extracellular space] → PPi [cytosol] + H+ [cytosol] + AMP [cytosol] + Octadecenoyl-CoA [cytosol]

18. fatty-acid-CoA ligase (hexanoate transport via vectoral Co-A coupling), EC 6.2.1.3
   ATP [cytosol] + CoA [cytosol] + H+ [extracellular space] + Hexanoate [extracellular space] → PPi [cytosol] + 2 H+ [cytosol] + AMP [cytosol] + Hexanoyl-CoA [cytosol]

19. fatty-acid-CoA ligase (octanoate transport via vectoral Co-A coupling), EC 6.2.1.3
   ATP [cytosol] + CoA [cytosol] + H+ [extracellular space] + octanoate [extracellular space] → PPi [cytosol] + 2 H+ [cytosol] + AMP [cytosol] + Octanoyl-CoA [cytosol]

20. octanoyl-CoA ligase, EC 6.2.1.3
   ATP + CoA + octanoate → PPi + H+ + AMP + Octanoyl-CoA  (cytosol)

21. fatty-acid--CoA ligase (octadecynoate), EC 6.2.1.3
   ATP + CoA + octadecynoate → PPi + AMP + Octadecynoyl-CoA  (cytosol)

22. acyl-coenzyme A ligase, EC 6.2.1.3
   ATP + CoA + ocdca → PPi + H+ + AMP + strcoa  (cytosol)

23. acyl-coenzyme A ligase, EC 6.2.1.3
   ATP + CoA + ddca → PPi + H+ + AMP + Lauroyl-CoA  (cytosol)

24. fatty-acid--CoA ligase (decanoate), peroxisomal, EC 6.2.1.3
   ATP + CoA + Decanoate → PPi + H+ + AMP + Decanoyl-CoA  (cytosol)

25. fatty-acid--CoA ligase (Iso-C16:1), EC 6.2.1.3
   ATP + CoA + Fatty acid (Iso-C16:1) ⇌ PPi + H+ + AMP + Iso-C16:1 CoA  (cytosol)

26. fatty-acid--CoA ligase (anteiso-C17:1), EC 6.2.1.3
   ATP + CoA + Fatty acid (Anteiso-C17:1) ⇌ PPi + H+ + AMP + Anteiso-C17:1 CoA  (cytosol)

27. fatty-acid--CoA ligase (Iso-C17:1), EC 6.2.1.3
   ATP + CoA + Fatty acid (Iso-C17:1) ⇌ PPi + H+ + AMP + Iso-C17:1 CoA  (cytosol)

28. fatty-acid--CoA ligase (Iso-C14:0), EC 6.2.1.3
   ATP + CoA + fa1 → PPi + AMP + Iso-C14:0 CoA  (cytosol)

29. fatty-acid--CoA ligase (anteiso-C15:0), EC 6.2.1.3
   ATP + CoA + fa4 → PPi + AMP + Anteiso-C15:0 CoA  (cytosol)

30. fatty-acid--CoA ligase (Iso-C15:0), EC 6.2.1.3
   ATP + CoA + fa3 → PPi + AMP + Iso-C15:0 CoA  (cytosol)

31. fatty-acid--CoA ligase (Iso-C16:0), EC 6.2.1.3
   ATP + CoA + fa6 → PPi + AMP + Iso-C16:0 CoA  (cytosol)

32. fatty-acid--CoA ligase (Iso-C17:0), EC 6.2.1.3
   ATP + CoA + fa11 → PPi + AMP + Iso-C17:0 CoA  (cytosol)

33. acyl coa transferase (c18:1(c9)), EC 6.2.1.3
   ATP + CoA + Oleate → PPi + H+ + AMP + cis-octadec-9-enoyl-coa  (cytosol)